One subsystem of EMBL GEMs Anaerococcus prevotii ACS 065 V Col13, a genome-scale metabolic model of Anaerococcus prevotii ACS 065 V Col13: 36 reactions and 18 genes.
The model file names no subsystems; reactions are grouped by the subsystem or pathway that their identifiers have in BiGG, VMH, KEGG or MetaCyc, so a group may be only a fragment of its pathway.

1. Acyl-[acyl-carrier-protein] synthetase  (n-C16:0), EC 6.2.1.20
   Acyl carrier protein + ATP + Hexadecanoate (n-C16:0) -> AMP + Palmitoyl-ACP (n-C16:0ACP) + Diphosphate  (cytosol)

2. Acyl-[acyl-carrier-protein] synthetase  (n-C18:0), EC 6.2.1.20
   Acyl carrier protein + ATP + Octadecanoate (n-C18:0) -> AMP + Octadecanoyl-ACP (n-C18:0ACP) + Diphosphate  (cytosol)

3. D-alanine-D-alanine ligase (reversible), EC 6.3.2.4
   2 D-Alanine + ATP <-> ADP + D-Alanyl-D-alanine + H+ + Phosphate  (cytosol)
   Genes: WP_004833924.1

4. UDP-N-acetylmuramoyl-L-alanyl-D-glutamyl-meso-2,6-diaminopimeloyl-D-alanyl-D-alanine synthetase, EC 6.3.2.10
   D-Alanyl-D-alanine + ATP + UDP-N-acetylmuramoyl-L-alanyl-D-gamma-glutamyl-meso-2,6-diaminopimelate -> ADP + H+ + Phosphate + UDP-N-acetylmuramoyl-L-alanyl-D-glutamyl-meso-2,6-diaminopimeloyl-D-alanyl-D-alanine  (cytosol)
   Genes: WP_004833955.1

5. Phospho-N-acetylmuramoyl-pentapeptide-transferase (meso-2,6-diaminopimelate), EC 2.7.8.13
   Undecaprenyl phosphate + UDP-N-acetylmuramoyl-L-alanyl-D-glutamyl-meso-2,6-diaminopimeloyl-D-alanyl-D-alanine -> Undecaprenyl-diphospho-N-acetylmuramoyl-L-alanyl-D-glutamyl-meso-2,6-diaminopimeloyl-D-alanyl-D-alanine + UMP  (cytosol)
   Genes: WP_004835235.1

6. UDP-N-acetylglucosamine-N-acetylmuramyl-(pentapeptide)pyrophosphoryl-undecaprenol N-acetylglucosamine transferase, EC 2.4.1.227
   UDP-N-acetyl-D-glucosamine + Undecaprenyl-diphospho-N-acetylmuramoyl-L-alanyl-D-glutamyl-meso-2,6-diaminopimeloyl-D-alanyl-D-alanine -> H+ + Undecaprenyl-diphospho-N-acetylmuramoyl-(N-acetylglucosamine)-L-ala-D-glu-meso-2,6-diaminopimeloyl-D-ala-D-ala + UDP  (cytosol)
   Genes: WP_004835324.1

7. Fatty-acid-CoA thioesterase (octadecenoate)
   H2O + Octadecenoyl-CoA (n-C18:1CoA) -> CoA + H+ + Octadecenoate (n-C18:1)  (cytosol)

8. Acyl-[acyl-carrier-protein] synthetase  (n-C18:1)
   Acyl carrier protein + ATP + Octadecenoate (n-C18:1) -> AMP + Cis-octadec-11-enoyl-[acyl-carrier protein] (n-C18:1) + Diphosphate  (cytosol)

9. Fatty-acid-CoA ligase (tetradecenoate transport via vectoral Co-A coupling)
   ATP [cytosol] + CoA [cytosol] + H+ [periplasm] + Tetradecenoate (n-C14:1) [periplasm] -> AMP [cytosol] + H+ [cytosol] + Diphosphate [cytosol] + Tetradecenoyl-CoA (n-C14:1CoA) [cytosol]

10. Fatty-acid-CoA thioesterase (tetradecenoate)
   H2O + Tetradecenoyl-CoA (n-C14:1CoA) -> CoA + H+ + Tetradecenoate (n-C14:1)  (cytosol)

11. Fatty-acid-CoA ligase (hexadecenoate transport via vectoral Co-A coupling)
   ATP [cytosol] + CoA [cytosol] + H+ [periplasm] + Hexadecenoate (n-C16:1) [periplasm] -> AMP [cytosol] + H+ [cytosol] + Hexadecenoyl-CoA (n-C16:1CoA) [cytosol] + Diphosphate [cytosol]

12. Fatty-acid-CoA thioesterase (hexadecenoate)
   H2O + Hexadecenoyl-CoA (n-C16:1CoA) -> CoA + H+ + Hexadecenoate (n-C16:1)  (cytosol)

13. Acyl-[acyl-carrier-protein] synthetase  (n-C16:1)
   Acyl carrier protein + ATP + Hexadecenoate (n-C16:1) -> AMP + Cis-hexadec-9-enoyl-[acyl-carrier protein] (n-C16:1) + Diphosphate  (cytosol)

14. Glucosamine-1-phosphate N-acetyltransferase, EC 2.3.1.157
   Acetyl-CoA + D-Glucosamine 1-phosphate -> N-Acetyl-D-glucosamine 1-phosphate + CoA + H+  (cytosol)
   Genes: WP_004834412.1

15. UDP-N-acetylglucosamine diphosphorylase, EC 2.7.7.23
   N-Acetyl-D-glucosamine 1-phosphate + H+ + UTP -> Diphosphate + UDP-N-acetyl-D-glucosamine  (cytosol)
   Genes: WP_004834412.1

16. UDP-N-acetylglucosamine 1-carboxyvinyltransferase, EC 2.5.1.7
   Phosphoenolpyruvate + UDP-N-acetyl-D-glucosamine -> Phosphate + UDP-N-acetyl-3-O-(1-carboxyvinyl)-D-glucosamine  (cytosol)
   Genes: WP_004834545.1

17. UDP-N-acetylenolpyruvoylglucosamine reductase, EC 1.3.1.98
   H+ + NADPH + UDP-N-acetyl-3-O-(1-carboxyvinyl)-D-glucosamine -> NADP+ + UDP-N-acetylmuramate  (cytosol)
   Genes: WP_004835155.1

18. UDP-N-acetylmuramoyl-L-alanine synthetase, EC 6.3.2.8
   L-Alanine + ATP + UDP-N-acetylmuramate -> ADP + H+ + Phosphate + UDP-N-acetylmuramoyl-L-alanine  (cytosol)
   Genes: WP_004834477.1

19. UDP-N-acetylmuramoyl-L-alanyl-D-glutamate synthetase, EC 6.3.2.9
   ATP + D-Glutamate + UDP-N-acetylmuramoyl-L-alanine -> ADP + H+ + Phosphate + UDP-N-acetylmuramoyl-L-alanyl-D-glutamate  (cytosol)

20. UDP-N-acetylmuramoyl-L-alanyl-D-glutamyl-meso-2,6-diaminopimelate synthetase, EC 6.3.2.13
   Meso-2,6-Diaminoheptanedioate + ATP + UDP-N-acetylmuramoyl-L-alanyl-D-glutamate -> ADP + H+ + Phosphate + UDP-N-acetylmuramoyl-L-alanyl-D-gamma-glutamyl-meso-2,6-diaminopimelate  (cytosol)
   Genes: WP_004834180.1 or WP_004835743.1

21. Glutamine-fructose-6-phosphate transaminase, EC 2.6.1.16
   D-Fructose 6-phosphate + L-Glutamine -> D-Glucosamine 6-phosphate + L-Glutamate  (cytosol)
   Genes: WP_004835046.1

22. Phosphoglucosamine mutase, EC 5.4.2.10
   D-Glucosamine 1-phosphate <-> D-Glucosamine 6-phosphate  (cytosol)
   Genes: WP_004835263.1

23. Glutamate racemase, EC 5.1.1.3
   D-Glutamate <-> L-Glutamate  (cytosol)
   Genes: WP_004833766.1

24. Murein D,D-carboxypeptidase (murein5p3p) (periplasm), EC 3.4.16.4
   H2O + Two linked disacharide pentapeptide and tripeptide murein units (uncrosslinked, middle of chain) -> D-Alanine + Two linked disacharide tetrapeptide and tripeptide murein units (uncrosslinked, middle of chain)  (extracellular space)
   Genes: WP_004834808.1

25. Murein polymerizing transglycosylase
   2 Undecaprenyl-diphospho-N-acetylmuramoyl-(N-acetylglucosamine)-L-ala-D-glu-meso-2,6-diaminopimeloyl-D-ala-D-ala -> 2 H+ + Two linked disacharide pentapeptide murein units (uncrosslinked, middle of chain) + 2 Undecaprenyl diphosphate  (extracellular space)
   Genes: WP_004835316.1

26. Murein crosslinking transpeptidase 1A:(A2pm->D-ala) (periplasm)
   Two linked disacharide pentapeptide murein units (uncrosslinked, middle of chain) -> D-Alanine + Two disacharide linked murein units, pentapeptide crosslinked tetrapeptide (A2pm->D-ala) (middle of chain)  (extracellular space)
   Genes: WP_004835316.1

27. Murein D,D-carboxypeptidase (murein5px4p) (periplasm), EC 3.4.16.4
   H2O + Two disacharide linked murein units, pentapeptide crosslinked tetrapeptide (A2pm->D-ala) (middle of chain) -> D-Alanine + Two disacharide linked murein units, tetrapeptide corsslinked tetrapeptide (A2pm->D-ala) (middle of chain)  (extracellular space)
   Genes: WP_004834808.1

28. Murein crosslinking transpeptidase 1B:(A2pm->A2pm) (periplasm)
   Two linked disacharide pentapeptide murein units (uncrosslinked, middle of chain) -> D-Alanyl-D-alanine + Two disacharide linked murein units, pentapeptide corsslinked tripeptide (A2pm->A2pm) (middle of chain)  (extracellular space)
   Genes: WP_004835316.1

29. Murein D,D-carboxypeptidase (murein5p5p) (periplasm), EC 3.4.16.4
   H2O + Two linked disacharide pentapeptide murein units (uncrosslinked, middle of chain) -> D-Alanine + Two linked disacharide pentapeptide and tetrapeptide murein units (uncrosslinked, middle of chain)  (extracellular space)
   Genes: WP_004834808.1

30. Murein D,D-carboxypeptidase (murein5p4p) (periplasm), EC 3.4.16.4
   H2O + Two linked disacharide pentapeptide and tetrapeptide murein units (uncrosslinked, middle of chain) -> D-Alanine + Two linked disacharide tetrapeptide murein units (uncrosslinked, middle of chain)  (extracellular space)
   Genes: WP_004834808.1

31. Murein polymerizing transglycosylase 2 (three linked units)
   Two linked disacharide pentapeptide murein units (uncrosslinked, middle of chain) + Undecaprenyl-diphospho-N-acetylmuramoyl-(N-acetylglucosamine)-L-ala-D-glu-meso-2,6-diaminopimeloyl-D-ala-D-ala -> H+ + Three linked disacharide pentapeptide murein units (uncrosslinked, middle of chain) + Undecaprenyl diphosphate  (extracellular space)
   Genes: WP_004835316.1

32. Murein crosslinking transpeptidase 1A:(A2pm->D-ala) (periplasm)
   Three linked disacharide pentapeptide murein units (uncrosslinked, middle of chain) -> 2 D-Alanine + Three disacharide linked murein units (pentapeptide crosslinked tetrapeptide (A2pm->D-ala) tetrapeptide corsslinked tetrapeptide (A2pm->D-ala)) (middle of chain)  (extracellular space)
   Genes: WP_004835316.1

33. Murein D,D-carboxypeptidase (murein5px4px4p) (periplasm), EC 3.4.16.4
   H2O + Three disacharide linked murein units (pentapeptide crosslinked tetrapeptide (A2pm->D-ala) tetrapeptide corsslinked tetrapeptide (A2pm->D-ala)) (middle of chain) -> D-Alanine + Three disacharide linked murein units (tetrapeptide crosslinked tetrapeptide (A2pm->D-ala) & tetrapeptide corsslinked tetrapeptide (A2pm->D-ala)) (middle of chain)  (extracellular space)
   Genes: WP_004834808.1

34. Undecaprenyl-diphosphatase (periplasm)
   H2O + Undecaprenyl diphosphate -> H+ + Phosphate + Undecaprenyl phosphate  (extracellular space)
   Genes: WP_004834080.1

35. DTDP-4-dehydrorhamnose reductase, EC 1.1.1.133
   DTDP-4-dehydro-6-deoxy-L-mannose + H+ + NADPH -> DTDP-L-rhamnose + NADP+  (cytosol)
   Genes: WP_004833812.1

36. Undecaprenyl-diphosphatase
   H2O + Undecaprenyl diphosphate -> H+ + Phosphate + Undecaprenyl phosphate  (cytosol)
   Genes: WP_004834080.1 or WP_004834355.1

Subsystem: Cell Envelope Biosynthesis